A KEGG organism pathway
Organism: Rhodococcus erythropolis BG43 (Prokaryotes > Bacteria > Actinomycetota > Rhodococcus)
Derived from the reference map by orthology, which does not show that the pathway is active here.
Only part of this genome's gene assignments is listed here.

## Reactions
  Cholesterol => Cholest-4-en-3-one. Cholesterol + Oxygen <=> Cholest-4-en-3-one + Hydrogen peroxide (R01459, EC 1.1.3.6). Catalysed by cholesterol oxidase: XU06_02320, XU06_04795, XU06_09500, XU06_13305, XU06_14635.
  Cholest-4-en-3-one => Delta4-Dafachronic acid. Cholest-4-en-3-one + 6 Reduced ferredoxin + 6 H+ + 3 Oxygen <=> Delta4-Dafachronic acid + 6 Oxidized ferredoxin + 4 H2O (R11357, EC 1.14.15.29). Catalysed by cholest-4-en-3-one 26-monooxygenase: XU06_04370, XU06_07400, XU06_15770.
  Androstenedione => Androsta-1,4-diene-3,17-dione. Androstenedione + Acceptor <=> Androsta-1,4-diene-3,17-dione + Reduced acceptor (R09884, EC 1.3.99.4). Catalysed by 3-oxosteroid 1-dehydrogenase: XU06_03820, XU06_05985, XU06_13670, XU06_15710, XU06_24615.
  Androsta-1,4-diene-3,17-dione => 9alpha-Hydroxyandrosta-1,4-diene-3,17-dione. Androsta-1,4-diene-3,17-dione + 2 Reduced ferredoxin + 2 H+ + Oxygen <=> 9alpha-Hydroxyandrosta-1,4-diene-3,17-dione + 2 Oxidized ferredoxin + H2O (R09860, EC 1.14.15.30). Catalysed by 3-ketosteroid 9alpha-monooxygenase subunit A: XU06_03905, XU06_04315, XU06_06760, XU06_24655; 3-ketosteroid 9alpha-monooxygenase subunit B: XU06_08755.
  3-Hydroxy-9,10-secoandrosta-1,3,5(10)-triene-9,17-dione => 3,4-Dihydroxy-9,10-secoandrosta-1,3,5(10)-triene-9,17-dione. 3-Hydroxy-9,10-secoandrosta-1,3,5(10)-triene-9,17-dione + Reduced FMN + Oxygen <=> 3,4-Dihydroxy-9,10-secoandrosta-1,3,5(10)-triene-9,17-dione + FMN + H2O (R09819, EC 1.14.14.12). Catalysed by 3-hydroxy-9,10-secoandrosta-1,3,5(10)-triene-9,17-dione monooxygenase: XU06_03910, XU06_06755, XU06_17935, XU06_24650, XU06_24855, XU06_30290; 3-hydroxy-9,10-secoandrosta-1,3,5(10)-triene-9,17-dione monooxygenase reductase component: XU06_06735.
  3,4-Dihydroxy-9,10-secoandrosta-1,3,5(10)-triene-9,17-dione => 3-Hydroxy-5,9,17-trioxo-4,5:9,10-disecoandrosta-1(10),2-dien-4-oate. 3,4-Dihydroxy-9,10-secoandrosta-1,3,5(10)-triene-9,17-dione + Oxygen <=> 3-Hydroxy-5,9,17-trioxo-4,5:9,10-disecoandrosta-1(10),2-dien-4-oate (R04597, EC 1.13.11.25). Catalysed by 3,4-dihydroxy-9,10-secoandrosta-1,3,5(10)-triene-9,17-dione 4,5-dioxygenase: XU06_03920, XU06_06750, XU06_24850.
  3-Hydroxy-5,9,17-trioxo-4,5:9,10-disecoandrosta-1(10),2-dien-4-oate => 3-[(3aS,4S,7aS)-7a-Methyl-1,5-dioxo-octahydro-1H-inden-4-yl]propanoate. 3-Hydroxy-5,9,17-trioxo-4,5:9,10-disecoandrosta-1(10),2-dien-4-oate + H2O <=> 3-[(3aS,4S,7aS)-7a-Methyl-1,5-dioxo-octahydro-1H-inden-4-yl]propanoate + (2Z,4Z)-2-Hydroxyhexa-2,4-dienoate (R09883, EC 3.7.1.17). Catalysed by 4,5:9,10-diseco-3-hydroxy-5,9,17-trioxoandrosta-1(10),2-diene-4-oate hydrolase: XU06_03915.
  3-[(3aS,4S,7aS)-7a-Methyl-1,5-dioxo-octahydro-1H-inden-4-yl]propanoate => 3-[(3aS,4S,7aS)-7a-Methyl-1,5-dioxo-octahydro-1H-inden-4-yl]propanoyl-CoA. ATP + 3-[(3aS,4S,7aS)-7a-Methyl-1,5-dioxo-octahydro-1H-inden-4-yl]propanoate + CoA <=> AMP + Diphosphate + 3-[(3aS,4S,7aS)-7a-Methyl-1,5-dioxo-octahydro-1H-inden-4-yl]propanoyl-CoA (R10769, EC 6.2.1.41). Catalysed by HIP---CoA ligase: XU06_04180.
  3-[(3aS,4S,5R,7aS)-5-Hydroxy-7a-methyl-1-oxooctahydro-1H-inden-4-yl]-3-hydroxypropanoyl-CoA <=> 3-[(3aS,4S,5R,7aS)-5-Hydroxy-7a-methyl-1-oxooctahydro-1H-inden-4-yl]-3-oxopropanoyl-CoA (R13478). Catalysed by 3-hydroxyl acyl-CoA dehydrogenase: XU06_04345.
  3-[(3aS,4S,5R,7aS)-5-Hydroxy-7a-methyl-1-oxooctahydro-1H-inden-4-yl]-3-oxopropanoyl-CoA => Acetyl-CoA + (3aS,4S,5R,7aS)-5-Hydroxy-7a-methyl-1-oxooctahydro-1H-indene-4-carboxyl-CoA. 3-[(3aS,4S,5R,7aS)-5-Hydroxy-7a-methyl-1-oxooctahydro-1H-inden-4-yl]-3-oxopropanoyl-CoA + CoA <=> (3aS,4S,5R,7aS)-5-Hydroxy-7a-methyl-1-oxooctahydro-1H-indene-4-carboxyl-CoA + Acetyl-CoA (R13479, EC 2.3.1.16). Catalysed by acetyl-CoA acyltransferase: XU06_00730, XU06_04200, XU06_04365, XU06_06965, XU06_13315, XU06_23710, XU06_23755, XU06_24595, XU06_24605, XU06_24990, XU06_26395, XU06_27115, XU06_29550.
  (3R)-2-(2-carboxyethyl)-3-methyl-6-oxocyclohex-1-ene-1-carboxyl-CoA => 9-Carboxy-6-methyl-3,7-dioxononanoyl-CoA. (3R)-2-(2-carboxyethyl)-3-methyl-6-oxocyclohex-1-ene-1-carboxyl-CoA + H2O <=> 9-Carboxy-6-methyl-3,7-dioxononanoyl-CoA (R13482, EC 4.1.-.-). Catalysed by COCHEA-CoA hydrolase beta subunit: XU06_04330.
  9-Carboxy-6-methyl-3,7-dioxononanoyl-CoA => Acetyl-CoA + 7-Carboxy-4-methyl-5-oxoheptanoyl-CoA. 9-Carboxy-6-methyl-3,7-dioxononanoyl-CoA + CoA <=> 7-Carboxy-4-methyl-5-oxoheptanoyl-CoA + Acetyl-CoA (R13483, EC 2.3.1.16). Catalysed by acetyl-CoA acyltransferase: XU06_00730, XU06_04200, XU06_04365, XU06_06965, XU06_13315, XU06_23710, XU06_23755, XU06_24595, XU06_24605, XU06_24990, XU06_26395, XU06_27115, XU06_29550.
  Delta4-Dafachronic acid => (25S)-3-Oxocholest-4-en-26-oyl-CoA. ATP + Delta4-Dafachronic acid + CoA <=> AMP + Diphosphate + (25S)-3-Oxocholest-4-en-26-oyl-CoA (R10770, EC 6.2.1.42). Catalysed by 3-oxocholest-4-en-26-oate---CoA ligase: XU06_02400, XU06_04420, XU06_15775, XU06_24885, XU06_25685.
  Cholest-4-en-3-one => (25R)-3-Oxocholest-4-en-26-oate. Cholest-4-en-3-one + 6 Reduced [2Fe-2S] ferredoxin + 3 Oxygen <=> (25R)-3-Oxocholest-4-en-26-oate + 6 Oxidized [2Fe-2S] ferredoxin + 4 H2O (R11361, EC 1.14.15.28). Catalysed by cholest-4-en-3-one 26-monooxygenase: XU06_03970.
  (25R)-3-Oxocholest-4-en-26-oate => (25R)-3-Oxocholest-4-en-26-oyl-CoA. (25R)-3-Oxocholest-4-en-26-oate + ATP + CoA <=> (25R)-3-Oxocholest-4-en-26-oyl-CoA + AMP + Diphosphate (R13461, EC 6.2.1.42). Catalysed by 3-oxocholest-4-en-26-oate---CoA ligase: XU06_02400, XU06_04420, XU06_15775, XU06_24885, XU06_25685.
  (25R)-3-Oxocholest-4-en-26-oyl-CoA <=> (25S)-3-Oxocholest-4-en-26-oyl-CoA (R13462, EC 5.1.99.4). Catalysed by alpha-methylacyl-CoA racemase: XU06_07025, XU06_23600, XU06_23730.
  5alpha-Androstane-3,17-dione => Androstenedione. 5alpha-Androstane-3,17-dione + Acceptor <=> Androstenedione + Reduced acceptor (R01834, EC 1.3.99.5). Catalysed by 3-oxo-5alpha-steroid 4-dehydrogenase: XU06_03825, XU06_15840, XU06_20430.
  5-Androstene-3,17-dione <=> Androstenedione (R09955, EC 5.3.3.1). Catalysed by steroid Delta-isomerase: XU06_04380, XU06_06730, XU06_08140, XU06_29060.
  3,24-Dioxocholest-4-en-26-oyl-CoA => Propanoyl-CoA + 3-Oxochol-4-en-24-oyl-CoA. 3,24-Dioxocholest-4-en-26-oyl-CoA + CoA <=> 3-Oxochol-4-en-24-oyl-CoA + Propanoyl-CoA (R13467, EC 2.3.1.16). Catalysed by acetyl-CoA acyltransferase: XU06_00730, XU06_04200, XU06_04365, XU06_06965, XU06_13315, XU06_23710, XU06_23755, XU06_24595, XU06_24605, XU06_24990, XU06_26395, XU06_27115, XU06_29550.
  3,22-Dioxochol-4-en-24-oyl-CoA => Acetyl-CoA + 3-Oxopregnene-20-carboxyl-CoA. 3,22-Dioxochol-4-en-24-oyl-CoA + CoA <=> 3-Oxopregnene-20-carboxyl-CoA + Acetyl-CoA (R13471, EC 2.3.1.16). Catalysed by acetyl-CoA acyltransferase: XU06_00730, XU06_04200, XU06_04365, XU06_06965, XU06_13315, XU06_23710, XU06_23755, XU06_24595, XU06_24605, XU06_24990, XU06_26395, XU06_27115, XU06_29550.
  3-Oxopregnene-20-carboxyl-CoA => 3-Oxo-4,17-pregnadiene-20-carboxyl-CoA. 3-Oxopregnene-20-carboxyl-CoA + Acceptor <=> 3-Oxo-4,17-pregnadiene-20-carboxyl-CoA + Reduced acceptor (R13472). Catalysed by 3-oxo-4-pregnene-20-carboxyl-CoA dehydrogenase alpha subunit: XU06_03670.
  3-Oxo-4,17-pregnadiene-20-carboxyl-CoA => 17-Hydroxy-3-oxo-4-pregnene-20-carboxyl-CoA. 3-Oxo-4,17-pregnadiene-20-carboxyl-CoA + H2O <=> 17-Hydroxy-3-oxo-4-pregnene-20-carboxyl-CoA (R13473, EC 4.2.1.-). Catalysed by 3-oxo-4,17-pregnadiene-20-carboxyl-CoA hydratase alpha subunit: XU06_03680.
  17-Hydroxy-3-oxo-4-pregnene-20-carboxyl-CoA => Propanoyl-CoA + Androstenedione. 17-Hydroxy-3-oxo-4-pregnene-20-carboxyl-CoA <=> Androstenedione + Propanoyl-CoA (R13474, EC 4.1.3.-). Catalysed by 17-hydroxy-3-oxo-4-pregnene-20-carboxyl-CoA lyase: XU06_03690.

This pathway is Steroid degradation - Rhodococcus erythropolis BG43.
KEGG pathway reb00984
Class: Metabolism > Xenobiotics biodegradation and metabolism
